R_gnavus (DriesClose/Validation-PaRMMoSaHN): glucosinolate biosynthesis from pentahomomethionine
Organism: an organism or community that the file does not name
7 reactions and 2 genes.

1. L-Cysteine hydrogen-sulfide-lyase (deaminating; pyruvate-forming) (rxn00566_c0), EC 4.4.1.1, 4.2.1.15
   H2O + L-Cysteine => H+ + Pyruvate + NH3 + H2S  (cytosol)
   Genes: BPNJPA_09045 or BPNJPA_14750

2. L-Cystine L-Cysteine-lyase (deaminating) (rxn01735_c0), EC 4.4.1.1, 4.2.1.15
   H2O + L-Cystine <=> Pyruvate + NH3 + Thiocysteine  (cytosol)
   Genes: BPNJPA_09045 or BPNJPA_14750

3. Cystathionine L-homocysteine-lyase (deaminating) (rxn00950_c0), EC 4.4.1.13, 4.4.1.6, 4.4.1.8
   H2O + Cystathionine => Pyruvate + NH3 + Homocysteine  (cytosol)
   Genes: BPNJPA_09045

4. Selenocystathionine L-homocysteine-lyase (deaminating) (rxn03379_c0), EC 4.4.1.13, 4.4.1.6, 4.4.1.8
   H2O + Selenocystathionine => Pyruvate + NH3 + Selenohomocysteine  (cytosol)
   Genes: BPNJPA_09045

5. S-Alkyl-L-cysteine alkylthiol-lyase (deaminating) (rxn06282_c0), EC 4.4.1.13, 4.4.1.6, 4.4.1.8
   H2O + H+ + S-Alkyl-L-cysteine => Pyruvate + NH3 + Alkyl thiol  (cytosol)
   Genes: BPNJPA_09045

6. RS-CH2-CH(NH3+)COO- thiol-lyase (deaminating) (rxn06404_c0), EC 4.4.1.13, 4.4.1.6, 4.4.1.8
   H2O + H+ + S-Aryl-L-cysteine => Pyruvate + NH3 + RSH  (cytosol)
   Genes: BPNJPA_09045

7. L-cystathionine L-homocysteine-lyase (deaminating; pyruvate-forming) (rxn15166_c0), EC 4.4.1.13, 4.4.1.6, 4.4.1.8
   H2O + (2R)-2-azaniumyl-4-{[(2R)-2-azaniumyl-2-carboxylatoethyl]sulfanyl}butanoate => Pyruvate + NH3 + Homocysteine  (cytosol)
   Genes: BPNJPA_09045

Genes: BPNJPA_09045, BPNJPA_14750